Pathway: Biosynthesis of amino acids - Bartonella clarridgeiae
KEGG pathway bcd01230
Organism: Bartonella clarridgeiae (Prokaryotes > Bacteria > Alphaproteobacteria > Bartonella)
Projected from a reference pathway through KEGG orthologs, so not all of it need apply to this organism.
Class: Pathway map

This map presents a modular architecture of the biosynthesis pathways of twenty amino acids, which may be viewed as consisting of the core part and its extensions. The core part is the KEGG module for conversion of three-carbon compounds from glyceraldehyde-3P to pyruvate, together with the pathways around serine and glycine. This KEGG module is the most conserved one in the KEGG MODULE database and is found in almost all the completely sequenced genomes. The extensions are the pathways containing the reaction modules RM001, RM033, RM032, and RM002 for biosynthesis of branched-chain amino acids (left) and basic amino acids (bottom), and the pathways for biosynthesis of histidine and aromatic amino acids (top right). It is interesting to note that the so-called essential amino acids that cannot be synthesized in human and other organisms generally appear in these extensions. Furthermore, the bottom extension of basic amino acids appears to be most divergent containing multiple pathways for lysine biosynthesis and multiple gene sets for arginine biosynthesis.

Lysine biosynthesis, succinyl-DAP pathway, aspartate => lysine (module M00016, complete in this genome):
1. L-Aspartate => 4-Phospho-L-aspartate. ATP + L-Aspartate <=> ADP + 4-Phospho-L-aspartate (R00480, EC 2.7.2.4). Catalysed by aspartate kinase: lysC (BARCL_1053).
2. 4-Phospho-L-aspartate => L-Aspartate 4-semialdehyde. L-Aspartate 4-semialdehyde + Orthophosphate + NADP+ <=> 4-Phospho-L-aspartate + NADPH + H+ (R02291, EC 1.2.1.11). Catalysed by aspartate-semialdehyde dehydrogenase: asd (BARCL_0502).
3. L-Aspartate 4-semialdehyde => (2S,4S)-4-Hydroxy-2,3,4,5-tetrahydrodipicolinate. L-Aspartate 4-semialdehyde + Pyruvate <=> (2S,4S)-4-Hydroxy-2,3,4,5-tetrahydrodipicolinate + H2O (R10147, EC 4.3.3.7). Catalysed by 4-hydroxy-tetrahydrodipicolinate synthase: BARCL_0512.
4. (2S,4S)-4-Hydroxy-2,3,4,5-tetrahydrodipicolinate => 2,3,4,5-Tetrahydrodipicolinate. 2,3,4,5-Tetrahydrodipicolinate + NAD+ + H2O <=> (2S,4S)-4-Hydroxy-2,3,4,5-tetrahydrodipicolinate + NADH + H+ (R04198, EC 1.17.1.8). Catalysed by 4-hydroxy-tetrahydrodipicolinate reductase: dapB (BARCL_0258). Alternatively: 2,3,4,5-Tetrahydrodipicolinate + NADP+ + H2O <=> (2S,4S)-4-Hydroxy-2,3,4,5-tetrahydrodipicolinate + NADPH + H+ (R04199, EC 1.17.1.8). Catalysed by 4-hydroxy-tetrahydrodipicolinate reductase: dapB.
5. 2,3,4,5-Tetrahydrodipicolinate => N-Succinyl-2-L-amino-6-oxoheptanedioate. Succinyl-CoA + 2,3,4,5-Tetrahydrodipicolinate + H2O <=> CoA + N-Succinyl-2-L-amino-6-oxoheptanedioate (R04365, EC 2.3.1.117). Catalysed by 2,3,4,5-tetrahydropyridine-2,6-dicarboxylate N-succinyltransferase: dapD (BARCL_0081).
6. N-Succinyl-2-L-amino-6-oxoheptanedioate => N-Succinyl-LL-2,6-diaminoheptanedioate. N-Succinyl-LL-2,6-diaminoheptanedioate + 2-Oxoglutarate <=> N-Succinyl-2-L-amino-6-oxoheptanedioate + L-Glutamate (R04475, EC 2.6.1.17). Catalysed by acetylornithine/N-succinyldiaminopimelate aminotransferase: argD (BARCL_0121).
7. N-Succinyl-LL-2,6-diaminoheptanedioate => LL-2,6-Diaminoheptanedioate. N-Succinyl-LL-2,6-diaminoheptanedioate + H2O <=> Succinate + LL-2,6-Diaminoheptanedioate (R02734, EC 3.5.1.18). Catalysed by succinyl-diaminopimelate desuccinylase: dapE (BARCL_0055).
8. LL-2,6-Diaminoheptanedioate <=> meso-2,6-Diaminoheptanedioate (R02735, EC 5.1.1.7). Catalysed by diaminopimelate epimerase: dapF (BARCL_1385).
9. meso-2,6-Diaminoheptanedioate => L-Lysine. meso-2,6-Diaminoheptanedioate <=> L-Lysine + CO2 (R00451, EC 4.1.1.20). Catalysed by diaminopimelate decarboxylase: lysA (BARCL_1332).

Ornithine biosynthesis, glutamate => ornithine (module M00028, complete in this genome):
1. L-Glutamate => N-Acetyl-L-glutamate. Acetyl-CoA + L-Glutamate <=> CoA + N-Acetyl-L-glutamate (R00259, EC 2.3.1.1). Catalysed by glutamate N-acetyltransferase / amino-acid N-acetyltransferase: argJ (BARCL_1066).
2. N-Acetyl-L-glutamate => N-Acetyl-L-glutamate 5-phosphate. ATP + N-Acetyl-L-glutamate <=> ADP + N-Acetyl-L-glutamate 5-phosphate (R02649, EC 2.7.2.8). Catalysed by acetylglutamate kinase: argB (BARCL_0067).
3. N-Acetyl-L-glutamate 5-phosphate => N-Acetyl-L-glutamate 5-semialdehyde. N-Acetyl-L-glutamate 5-semialdehyde + Orthophosphate + NADP+ <=> N-Acetyl-L-glutamate 5-phosphate + NADPH + H+ (R03443, EC 1.2.1.38). Catalysed by N-acetyl-gamma-glutamyl-phosphate reductase: argC (BARCL_0829).
4. N-Acetyl-L-glutamate 5-semialdehyde => N-Acetylornithine. N-Acetylornithine + 2-Oxoglutarate <=> N-Acetyl-L-glutamate 5-semialdehyde + L-Glutamate (R02283, EC 2.6.1.11). Catalysed by acetylornithine/N-succinyldiaminopimelate aminotransferase: argD.
5. N-Acetylornithine => L-Ornithine. N-Acetylornithine + L-Glutamate <=> L-Ornithine + N-Acetyl-L-glutamate (R02282, EC 2.3.1.35). Catalysed by glutamate N-acetyltransferase / amino-acid N-acetyltransferase: argJ.

Pentose phosphate pathway, non-oxidative phase, fructose-6P => ribose-5P (module M00007, complete in this genome):
1. D-Fructose 6-phosphate + D-Glyceraldehyde 3-phosphate <=> D-Erythrose 4-phosphate + D-Xylulose 5-phosphate (R01067, EC 2.2.1.1). Catalysed by transketolase: tktA (BARCL_1243).
2. D-Erythrose 4-phosphate + D-Fructose 6-phosphate <=> Sedoheptulose 7-phosphate + D-Glyceraldehyde 3-phosphate. Sedoheptulose 7-phosphate + D-Glyceraldehyde 3-phosphate <=> D-Erythrose 4-phosphate + D-Fructose 6-phosphate (R08575, EC 2.2.1.2). Catalysed by transaldolase: talC (BARCL_1277).
3. Sedoheptulose 7-phosphate + D-Glyceraldehyde 3-phosphate <=> D-Ribose 5-phosphate + D-Xylulose 5-phosphate (R01641, EC 2.2.1.1). Catalysed by transketolase: tktA.
4. D-Xylulose 5-phosphate <=> D-Ribulose 5-phosphate. D-Ribulose 5-phosphate <=> D-Xylulose 5-phosphate (R01529, EC 5.1.3.1). Catalysed by ribulose-phosphate 3-epimerase: rpe (BARCL_0697).
5. D-Ribulose 5-phosphate <=> D-Ribose 5-phosphate. D-Ribose 5-phosphate <=> D-Ribulose 5-phosphate (R01056, EC 5.3.1.6). Catalysed by ribose 5-phosphate isomerase A: rpiA (BARCL_0861).

Citrate cycle, first carbon oxidation, oxaloacetate => 2-oxoglutarate (module M00010, complete in this genome):
1. Oxaloacetate + Acetyl-CoA => Citrate. Citrate + CoA <=> Acetyl-CoA + H2O + Oxaloacetate (R00351, EC 2.3.3.1). Catalysed by citrate synthase: gltA (BARCL_0865).
2. Citrate => Isocitrate. Citrate <=> cis-Aconitate + H2O (R01325, EC 4.2.1.3). Catalysed by aconitate hydratase A / 2-methylisocitrate dehydratase: acnA (BARCL_0129). Then: Isocitrate <=> cis-Aconitate + H2O (R01900, EC 4.2.1.3). Catalysed by aconitate hydratase A / 2-methylisocitrate dehydratase: acnA. Alternatively: Citrate <=> Isocitrate (R01324, EC 4.2.1.3). Catalysed by aconitate hydratase A / 2-methylisocitrate dehydratase: acnA.
3. Isocitrate => 2-Oxoglutarate. Isocitrate + NADP+ <=> Oxalosuccinate + NADPH + H+ (R01899, EC 1.1.1.42). Catalysed by isocitrate dehydrogenase: icdA (BARCL_0663). Then: Oxalosuccinate <=> 2-Oxoglutarate + CO2 (R00268, EC 1.1.1.42). Catalysed by isocitrate dehydrogenase: icdA. Alternatively: Isocitrate + NADP+ <=> 2-Oxoglutarate + CO2 + NADPH + H+ (R00267, EC 1.1.1.42). Catalysed by isocitrate dehydrogenase: icdA.

Proline biosynthesis, glutamate => proline (module M00015, complete in this genome):
1. L-Glutamate => L-Glutamyl 5-phosphate. ATP + L-Glutamate <=> ADP + L-Glutamyl 5-phosphate (R00239, EC 2.7.2.11). Catalysed by glutamate 5-kinase: proB (BARCL_1112).
2. L-Glutamyl 5-phosphate => L-Glutamate 5-semialdehyde. L-Glutamate 5-semialdehyde + Orthophosphate + NADP+ <=> L-Glutamyl 5-phosphate + NADPH + H+ (R03313, EC 1.2.1.41). Catalysed by glutamate-5-semialdehyde dehydrogenase: proA (BARCL_1111).
3. L-Glutamate 5-semialdehyde => (S)-1-Pyrroline-5-carboxylate. L-Glutamate 5-semialdehyde <=> (S)-1-Pyrroline-5-carboxylate + H2O (R03314). Non-enzymatic.
4. (S)-1-Pyrroline-5-carboxylate => L-Proline. L-Proline + NADP+ <=> (S)-1-Pyrroline-5-carboxylate + NADPH + H+ (R01251, EC 1.5.1.2). Catalysed by pyrroline-5-carboxylate reductase: proC (BARCL_0274).

Arginine biosynthesis, ornithine => arginine (module M00844, complete in this genome):
1. Carbamoyl phosphate + L-Ornithine => L-Citrulline. Carbamoyl phosphate + L-Ornithine <=> Orthophosphate + L-Citrulline (R01398, EC 2.1.3.3). Catalysed by ornithine carbamoyltransferase: argF (BARCL_0120).
2. L-Citrulline + L-Aspartate => N-(L-Arginino)succinate. ATP + L-Citrulline + L-Aspartate <=> AMP + Diphosphate + N-(L-Arginino)succinate (R01954, EC 6.3.4.5). Catalysed by argininosuccinate synthase: argG (BARCL_0025).
3. N-(L-Arginino)succinate => L-Arginine + Fumarate. N-(L-Arginino)succinate <=> Fumarate + L-Arginine (R01086, EC 4.3.2.1). Catalysed by argininosuccinate lyase: argH (BARCL_1330).

Valine/isoleucine biosynthesis, pyruvate => valine / 2-oxobutanoate => isoleucine (module M00019, partly present):
1. Pyruvate => (S)-2-Acetolactate. Reaction R00226. No gene is listed for this step.
2. (S)-2-Acetolactate <=> 3-Hydroxy-3-methyl-2-oxobutanoic acid (R05071, EC 1.1.1.86). Catalysed by ketol-acid reductoisomerase: ilvC (BARCL_0581).
3. 3-Hydroxy-3-methyl-2-oxobutanoic acid => (R)-2,3-Dihydroxy-3-methylbutanoate. (R)-2,3-Dihydroxy-3-methylbutanoate + NADP+ <=> 3-Hydroxy-3-methyl-2-oxobutanoic acid + NADPH + H+ (R04440, EC 1.1.1.86). Catalysed by ketol-acid reductoisomerase: ilvC.
Alternative to steps 2-3: (S)-2-Acetolactate => (R)-2,3-Dihydroxy-3-methylbutanoate. (R)-2,3-Dihydroxy-3-methylbutanoate + NADP+ <=> (S)-2-Acetolactate + NADPH + H+ (R04439, EC 1.1.1.86). Catalysed by ketol-acid reductoisomerase: ilvC.
4. (R)-2,3-Dihydroxy-3-methylbutanoate => 3-Methyl-2-oxobutanoic acid. Reaction R04441. No gene is listed for this step.
5. 3-Methyl-2-oxobutanoic acid <=> L-Valine. L-Valine + 2-Oxoglutarate <=> 3-Methyl-2-oxobutanoic acid + L-Glutamate (R01214, EC 2.6.1.42). Catalysed by branched-chain amino acid aminotransferase: ilvE (BARCL_0668).
6. New starting compound: 2-Oxobutanoate => (S)-2-Aceto-2-hydroxybutanoate. Reaction R08648. No gene is listed for this step.
7. (S)-2-Aceto-2-hydroxybutanoate <=> (R)-3-Hydroxy-3-methyl-2-oxopentanoate (R05069, EC 1.1.1.86). Catalysed by ketol-acid reductoisomerase: ilvC.
8. (R)-3-Hydroxy-3-methyl-2-oxopentanoate => (R)-2,3-Dihydroxy-3-methylpentanoate. (R)-2,3-Dihydroxy-3-methylpentanoate + NADP+ <=> (R)-3-Hydroxy-3-methyl-2-oxopentanoate + NADPH + H+ (R05068, EC 1.1.1.86). Catalysed by ketol-acid reductoisomerase: ilvC.
9. (R)-2,3-Dihydroxy-3-methylpentanoate => (S)-3-Methyl-2-oxopentanoic acid. Reaction R05070. No gene is listed for this step.
10. (S)-3-Methyl-2-oxopentanoic acid <=> L-Isoleucine. L-Isoleucine + 2-Oxoglutarate <=> (S)-3-Methyl-2-oxopentanoic acid + L-Glutamate (R02199, EC 2.6.1.42). Catalysed by branched-chain amino acid aminotransferase: ilvE.

Glycolysis, core module involving three-carbon compounds (module M00002, partly present):
1. Glycerone phosphate <=> D-Glyceraldehyde 3-phosphate. D-Glyceraldehyde 3-phosphate <=> Glycerone phosphate (R01015, EC 5.3.1.1). Catalysed by triosephosphate isomerase (TIM): tpiA (BARCL_0586).
2. D-Glyceraldehyde 3-phosphate <=> 3-Phospho-D-glyceroyl phosphate. D-Glyceraldehyde 3-phosphate + Orthophosphate + NAD+ <=> 3-Phospho-D-glyceroyl phosphate + NADH + H+ (R01061, EC 1.2.1.12). Catalysed by glyceraldehyde 3-phosphate dehydrogenase (phosphorylating): gapA (BARCL_1242).
3. 3-Phospho-D-glyceroyl phosphate <=> 3-Phospho-D-glycerate. ATP + 3-Phospho-D-glycerate <=> ADP + 3-Phospho-D-glyceroyl phosphate (R01512, EC 2.7.2.3). Catalysed by phosphoglycerate kinase: pgk (BARCL_1240).
4. 3-Phospho-D-glycerate <=> 2-Phospho-D-glycerate. 2-Phospho-D-glycerate <=> 3-Phospho-D-glycerate (R01518, EC 5.4.2.11). Catalysed by 2,3-bisphosphoglycerate-dependent phosphoglycerate mutase: gpmA (BARCL_0257).
5. 2-Phospho-D-glycerate <=> Phosphoenolpyruvate. 2-Phospho-D-glycerate <=> Phosphoenolpyruvate + H2O (R00658, EC 4.2.1.11). Catalysed by enolase 1/2/3: eno (BARCL_0590).
6. Phosphoenolpyruvate => Pyruvate. Reaction R00200. No gene is listed for this step.

Shikimate pathway, phosphoenolpyruvate + erythrose-4P => chorismate (module M00022, partly present):
1. Phosphoenolpyruvate + D-Erythrose 4-phosphate => 2-Dehydro-3-deoxy-D-arabino-heptonate 7-phosphate. Reaction R01826. No gene is listed for this step.
2. 2-Dehydro-3-deoxy-D-arabino-heptonate 7-phosphate => 3-Dehydroquinate. Reaction R03083. No gene is listed for this step.
3. 3-Dehydroquinate => 3-Dehydroshikimate. 3-Dehydroquinate <=> 3-Dehydroshikimate + H2O (R03084, EC 4.2.1.10). Catalysed by 3-dehydroquinate dehydratase II: aroQ (BARCL_0134).
4. 3-Dehydroshikimate => Shikimate. Reaction R02413. No gene is listed for this step.
5. Shikimate => Shikimate 3-phosphate. ATP + Shikimate <=> ADP + Shikimate 3-phosphate (R02412, EC 2.7.1.71). Catalysed by shikimate kinase: BARCL_1356.
6. Shikimate 3-phosphate => 5-O-(1-Carboxyvinyl)-3-phosphoshikimate. Phosphoenolpyruvate + Shikimate 3-phosphate <=> Orthophosphate + 5-O-(1-Carboxyvinyl)-3-phosphoshikimate (R03460, EC 2.5.1.19). Catalysed by 3-phosphoshikimate 1-carboxyvinyltransferase: aroA (BARCL_0103).
7. 5-O-(1-Carboxyvinyl)-3-phosphoshikimate => Chorismate. 5-O-(1-Carboxyvinyl)-3-phosphoshikimate <=> Chorismate + Orthophosphate (R01714, EC 4.2.3.5). Catalysed by chorismate synthase: BARCL_0427.

Further reactions:
L-Methionine => S-Adenosyl-L-methionine. Orthophosphate + Diphosphate + S-Adenosyl-L-methionine <=> ATP + L-Methionine + H2O (R00177, EC 2.5.1.6). Catalysed by S-adenosylmethionine synthetase: metK (BARCL_0164).
D-Fructose 1,6-bisphosphate <=> D-Glyceraldehyde 3-phosphate. D-Fructose 1,6-bisphosphate <=> Glycerone phosphate + D-Glyceraldehyde 3-phosphate (R01068, EC 4.1.2.13). Catalysed by fructose-bisphosphate aldolase, class I: fbaB (BARCL_1239).
Chorismate <=> Prephenate (R01715, EC 5.4.99.5). Catalysed by chorismate mutase: BARCL_1321.
Phenylpyruvate => L-Phenylalanine. L-Phenylalanine + 2-Oxoglutarate <=> Phenylpyruvate + L-Glutamate (R00694, EC 2.6.1.1). Catalysed by aspartate aminotransferase: aatA (BARCL_0344).
3-(4-Hydroxyphenyl)pyruvate => L-Tyrosine. L-Tyrosine + 2-Oxoglutarate <=> 3-(4-Hydroxyphenyl)pyruvate + L-Glutamate (R00734, EC 2.6.1.1). Catalysed by aspartate aminotransferase: aatA.
D-Ribose 5-phosphate => 5-Phospho-alpha-D-ribose 1-diphosphate. ATP + D-Ribose 5-phosphate <=> AMP + 5-Phospho-alpha-D-ribose 1-diphosphate (R01049, EC 2.7.6.1). Catalysed by ribose-phosphate pyrophosphokinase: prsA (BARCL_0322).
L-Aspartate <=> Oxaloacetate. L-Aspartate + 2-Oxoglutarate <=> Oxaloacetate + L-Glutamate (R00355, EC 2.6.1.1). Catalysed by aspartate aminotransferase: aatA.
L-Glutamate => L-Glutamine. ATP + L-Glutamate + Ammonia <=> ADP + Orthophosphate + L-Glutamine (R00253, EC 6.3.1.2). Catalysed by glutamine synthetase: BARCL_0234, BARCL_0617, glnA (BARCL_0652).
Glycine <=> L-Serine. 5,10-Methylenetetrahydrofolate + Glycine + H2O <=> Tetrahydrofolate + L-Serine (R00945, EC 2.1.2.1). Catalysed by glycine hydroxymethyltransferase: glyA (BARCL_0828).
L-Serine => Pyruvate. L-Serine <=> Pyruvate + Ammonia (R00220, EC 4.3.1.17). Catalysed by L-serine dehydratase: sdaA (BARCL_0889).
(S)-1-Pyrroline-5-carboxylate => L-Proline. L-Proline + NAD+ <=> (S)-1-Pyrroline-5-carboxylate + NADH + H+ (R01248, EC 1.5.1.2). Catalysed by pyrroline-5-carboxylate reductase: proC.
L-Leucine <=> 4-Methyl-2-oxopentanoate. L-Leucine + 2-Oxoglutarate <=> 4-Methyl-2-oxopentanoate + L-Glutamate (R01090, EC 2.6.1.42). Catalysed by branched-chain amino acid aminotransferase: ilvE.

Modules complete in this genome:
Ornithine biosynthesis, glutamate => ornithine (M00028)
Citrate cycle, first carbon oxidation, oxaloacetate => 2-oxoglutarate (M00010)
PRPP biosynthesis, ribose-5P => PRPP (M00005)
Pentose phosphate pathway, non-oxidative phase, fructose-6P => ribose-5P (M00007)
Proline biosynthesis, glutamate => proline (M00015)
Lysine biosynthesis, succinyl-DAP pathway, aspartate => lysine (M00016)
Arginine biosynthesis, ornithine => arginine (M00844)
